output_orthofinder_from_CFT073 (PaulineGHG/aucomana): sucrose biosynthesis II
Organism: an organism or community that the file does not name
5 reactions and 6 genes.

- α-D-glucopyranose 1-phosphate + H+ + UTP ⇌ UDP-α-D-glucose + diphosphate in the cytosol. UTP--glucose-1-phosphate uridylyltransferase, encoded by (LF82_0800) or (LF82_0793).
- D-glucopyranose + ATP → D-glucopyranose 6-phosphate + ADP + H+ in the cytosol. Glucokinase, encoded by LF82_0842.
- D-glucopyranose 6-phosphate ⇌ β-D-fructofuranose 6-phosphate in the cytosol. Glucose-6-phosphate isomerase, encoded by LF82_1629.
- α-D-glucopyranose 1-phosphate ⇌ D-glucopyranose 6-phosphate in the cytosol. Phosphoglucomutase, encoded by LF82_1632.
- a plant soluble heteroglycan + D-glucopyranose ⇌ a plant soluble heteroglycan + maltose in the cytosol. 4-alpha-glucanotransferase, encoded by LF82_1264.